The Consensus Genome-Scale Metabolic Model of Kluyveromyces marxianus (LabFisUFV/KmarxianusEthanol): Transport reactions (facilitated diffusion) (part 15 of 23)
Organism: Kluyveromyces marxianus
4534 reactions and 113 genes.

- H+ [cytoplasm] + L-isoleucine [extracellular] + 12.0281 prot_W0TDE1 [cytoplasm] => H+ [extracellular] + L-isoleucine [cytoplasm]. antiport: H+ vs L-isoleucine [e]<=>[c], encoded by DIP5.
- H+ [extracellular] + L-isoleucine [cytoplasm] + 8.14958 prot_W0T3S0 [cytoplasm] => H+ [cytoplasm] + L-isoleucine [extracellular]. antiport: H+ vs L-isoleucine [e]<=>[c] (reversible), encoded by GNP1.
- H+ [cytoplasm] + L-isoleucine [extracellular] + 4.24402 prot_W0T5C5 [cytoplasm] => H+ [extracellular] + L-isoleucine [cytoplasm]. antiport: H+ vs L-isoleucine [e]<=>[c], encoded by GAP1.
- H+ [extracellular] + L-isoleucine [cytoplasm] + 177.812 prot_W0TG91 [cytoplasm] => H+ [cytoplasm] + L-isoleucine [extracellular]. antiport: H+ vs L-isoleucine [e]<=>[c] (reversible), encoded by HIP1.
- H+ [cytoplasm] + L-isoleucine [extracellular] + 8.14958 prot_W0T3S0 [cytoplasm] => H+ [extracellular] + L-isoleucine [cytoplasm]. antiport: H+ vs L-isoleucine [e]<=>[c], encoded by GNP1.
- H+ [extracellular] + L-isoleucine [cytoplasm] + 4.34807 prot_W0T9S1 [cytoplasm] => H+ [cytoplasm] + L-isoleucine [extracellular]. antiport: H+ vs L-isoleucine [e]<=>[c] (reversible), encoded by MUP1.
- H+ [cytoplasm] + L-isoleucine [extracellular] + 177.812 prot_W0TG91 [cytoplasm] => H+ [extracellular] + L-isoleucine [cytoplasm]. antiport: H+ vs L-isoleucine [e]<=>[c], encoded by HIP1.
- H+ [extracellular] + L-isoleucine [cytoplasm] + 8.3066 prot_W0T8K7 [cytoplasm] => H+ [cytoplasm] + L-isoleucine [extracellular]. antiport: H+ vs L-isoleucine [e]<=>[c] (reversible), encoded by MUP1.
- H+ [cytoplasm] + L-isoleucine [extracellular] + 4.34807 prot_W0T9S1 [cytoplasm] => H+ [extracellular] + L-isoleucine [cytoplasm]. antiport: H+ vs L-isoleucine [e]<=>[c], encoded by MUP1.
- H+ [extracellular] + L-isoleucine [cytoplasm] + 25.8327 prot_W0TGF6 [cytoplasm] => H+ [cytoplasm] + L-isoleucine [extracellular]. antiport: H+ vs L-isoleucine [e]<=>[c] (reversible), encoded by MUP3.
- H+ [cytoplasm] + L-isoleucine [extracellular] + 8.3066 prot_W0T8K7 [cytoplasm] => H+ [extracellular] + L-isoleucine [cytoplasm]. antiport: H+ vs L-isoleucine [e]<=>[c], encoded by MUP1.
- H+ [extracellular] + L-isoleucine [cytoplasm] + 12.0218 prot_W0TDL3 [cytoplasm] => H+ [cytoplasm] + L-isoleucine [extracellular]. antiport: H+ vs L-isoleucine [e]<=>[c] (reversible), encoded by SAM3.
- H+ [cytoplasm] + L-isoleucine [extracellular] + 25.8327 prot_W0TGF6 [cytoplasm] => H+ [extracellular] + L-isoleucine [cytoplasm]. antiport: H+ vs L-isoleucine [e]<=>[c], encoded by MUP3.
- H+ [cytoplasm] + L-isoleucine [extracellular] + 12.0218 prot_W0TDL3 [cytoplasm] => H+ [extracellular] + L-isoleucine [cytoplasm]. antiport: H+ vs L-isoleucine [e]<=>[c], encoded by SAM3.
- H+ [extracellular] + L-leucine [extracellular] + 1.72136 prot_W0TF03 [cytoplasm] => H+ [cytoplasm] + L-leucine [cytoplasm]. symport: H+, L-leucine [e]=>[c], encoded by AGP1.
- H+ [extracellular] + L-leucine [cytoplasm] + 5.20602 prot_W0T933 [cytoplasm] => H+ [cytoplasm] + L-leucine [extracellular]. antiport: H+ vs L-leucine [e]<=>[c] (reversible), encoded by BAP3.
- H+ [extracellular] + L-leucine [extracellular] + 3.19342 prot_W0T241 [cytoplasm] => H+ [cytoplasm] + L-leucine [cytoplasm]. symport: H+, L-leucine [e]=>[c], encoded by BIO5.
- H+ [extracellular] + L-leucine [cytoplasm] + 1.46759 prot_W0T7S5 [cytoplasm] => H+ [cytoplasm] + L-leucine [extracellular]. antiport: H+ vs L-leucine [e]<=>[c] (reversible), encoded by TAT2.
- H+ [extracellular] + L-leucine [extracellular] + 3.88175 prot_W0T928 [cytoplasm] => H+ [cytoplasm] + L-leucine [cytoplasm]. symport: H+, L-leucine [e]=>[c], encoded by BIO5.
- H+ [extracellular] + L-leucine [cytoplasm] + 13.291 prot_W0TDE1 [cytoplasm] => H+ [cytoplasm] + L-leucine [extracellular]. antiport: H+ vs L-leucine [e]<=>[c] (reversible), encoded by DIP5.
- H+ [extracellular] + L-leucine [extracellular] + 2.8435 prot_W0TES8 [cytoplasm] => H+ [cytoplasm] + L-leucine [cytoplasm]. symport: H+, L-leucine [e]=>[c], encoded by BIO5.
- H+ [extracellular] + L-leucine [cytoplasm] + 1.47534 prot_W0T5C5 [cytoplasm] => H+ [cytoplasm] + L-leucine [extracellular]. antiport: H+ vs L-leucine [e]<=>[c] (reversible), encoded by GAP1.
- H+ [extracellular] + L-leucine [extracellular] + 2.86683 prot_W0T3V7 [cytoplasm] => H+ [cytoplasm] + L-leucine [cytoplasm]. symport: H+, L-leucine [e]=>[c], encoded by CAN1.
- H+ [extracellular] + L-leucine [cytoplasm] + 5.39638 prot_W0T3S0 [cytoplasm] => H+ [cytoplasm] + L-leucine [extracellular]. antiport: H+ vs L-leucine [e]<=>[c] (reversible), encoded by GNP1.
- H+ [extracellular] + L-leucine [extracellular] + 13.291 prot_W0TDE1 [cytoplasm] => H+ [cytoplasm] + L-leucine [cytoplasm]. symport: H+, L-leucine [e]=>[c], encoded by DIP5.
- H+ [extracellular] + L-leucine [cytoplasm] + 118.541 prot_W0TG91 [cytoplasm] => H+ [cytoplasm] + L-leucine [extracellular]. antiport: H+ vs L-leucine [e]<=>[c] (reversible), encoded by HIP1.
- H+ [extracellular] + L-leucine [extracellular] + 1.47534 prot_W0T5C5 [cytoplasm] => H+ [cytoplasm] + L-leucine [cytoplasm]. symport: H+, L-leucine [e]=>[c], encoded by GAP1.
- H+ [extracellular] + L-leucine [cytoplasm] + 1.01133 prot_W0T9S1 [cytoplasm] => H+ [cytoplasm] + L-leucine [extracellular]. antiport: H+ vs L-leucine [e]<=>[c] (reversible), encoded by MUP1.
- H+ [extracellular] + L-leucine [extracellular] + 5.39638 prot_W0T3S0 [cytoplasm] => H+ [cytoplasm] + L-leucine [cytoplasm]. symport: H+, L-leucine [e]=>[c], encoded by GNP1.
- H+ [extracellular] + L-leucine [cytoplasm] + 2.05448 prot_W0T8K7 [cytoplasm] => H+ [cytoplasm] + L-leucine [extracellular]. antiport: H+ vs L-leucine [e]<=>[c] (reversible), encoded by MUP1.
- H+ [extracellular] + L-leucine [extracellular] + 118.541 prot_W0TG91 [cytoplasm] => H+ [cytoplasm] + L-leucine [cytoplasm]. symport: H+, L-leucine [e]=>[c], encoded by HIP1.
- H+ [extracellular] + L-leucine [cytoplasm] + 6.40467 prot_W0TGF6 [cytoplasm] => H+ [cytoplasm] + L-leucine [extracellular]. antiport: H+ vs L-leucine [e]<=>[c] (reversible), encoded by MUP3.
- H+ [extracellular] + L-leucine [extracellular] + 5.1818 prot_W0TCJ0 [cytoplasm] => H+ [cytoplasm] + L-leucine [cytoplasm]. symport: H+, L-leucine [e]=>[c], encoded by HNM1.
- H+ [extracellular] + L-leucine [cytoplasm] + 9.73174 prot_W0TDL3 [cytoplasm] => H+ [cytoplasm] + L-leucine [extracellular]. antiport: H+ vs L-leucine [e]<=>[c] (reversible), encoded by SAM3.
- H+ [extracellular] + L-leucine [extracellular] + 6.05882 prot_W0T6K7 [cytoplasm] => H+ [cytoplasm] + L-leucine [cytoplasm]. symport: H+, L-leucine [e]=>[c], encoded by LYP1.
- H+ [extracellular] + L-leucine [extracellular] + 2.14284 prot_W0TEJ5 [cytoplasm] => H+ [cytoplasm] + L-leucine [cytoplasm]. symport: H+, L-leucine [e]=>[c], encoded by AGP2.
- H+ [extracellular] + L-leucine [extracellular] + 2.05448 prot_W0T8K7 [cytoplasm] => H+ [cytoplasm] + L-leucine [cytoplasm]. symport: H+, L-leucine [e]=>[c], encoded by MUP1.
- H+ [extracellular] + L-leucine [extracellular] + 6.40467 prot_W0TGF6 [cytoplasm] => H+ [cytoplasm] + L-leucine [cytoplasm]. symport: H+, L-leucine [e]=>[c], encoded by MUP3.
- H+ [extracellular] + L-leucine [extracellular] + 2.84559 prot_W0T6T5 [cytoplasm] => H+ [cytoplasm] + L-leucine [cytoplasm]. symport: H+, L-leucine [e]=>[c], encoded by PUT4.
- H+ [extracellular] + L-leucine [extracellular] + 17.2571 prot_W0TD04 [cytoplasm] => H+ [cytoplasm] + L-leucine [cytoplasm]. symport: H+, L-leucine [e]=>[c], encoded by PUT4.
- H+ [extracellular] + L-leucine [extracellular] + 9.73174 prot_W0TDL3 [cytoplasm] => H+ [cytoplasm] + L-leucine [cytoplasm]. symport: H+, L-leucine [e]=>[c], encoded by SAM3.
- H+ [extracellular] + L-leucine [extracellular] + 5.9156 prot_W0T7P4 [cytoplasm] => H+ [cytoplasm] + L-leucine [cytoplasm]. symport: H+, L-leucine [e]=>[c], encoded by SSY1.
- H+ [extracellular] + L-leucine [extracellular] + 3.23907 prot_W0TEB7 [cytoplasm] => H+ [cytoplasm] + L-leucine [cytoplasm]. symport: H+, L-leucine [e]=>[c], encoded by SSY1.
- H+ [extracellular] + L-leucine [extracellular] + 1.46759 prot_W0T7S5 [cytoplasm] => H+ [cytoplasm] + L-leucine [cytoplasm]. symport: H+, L-leucine [e]=>[c], encoded by TAT2.
- H+ [extracellular] + L-leucine [extracellular] + 0.544083 prot_W0T4N3 [cytoplasm] => H+ [cytoplasm] + L-leucine [cytoplasm]. symport: H+, L-leucine [e]=>[c], encoded by TPO5.
- H+ [extracellular] + L-leucine [extracellular] + 4.29849 prot_W0TF18 [cytoplasm] => H+ [cytoplasm] + L-leucine [cytoplasm]. symport: H+, L-leucine [e]=>[c], encoded by UGA4.
- H+ [extracellular] + L-leucine [extracellular] + 12.5007 prot_W0TAK7 [cytoplasm] => H+ [cytoplasm] + L-leucine [cytoplasm]. symport: H+, L-leucine [e]=>[c], encoded by AVT1.
- H+ [extracellular] + L-leucine [extracellular] + 0.505853 prot_W0TFC5 [cytoplasm] => H+ [cytoplasm] + L-leucine [cytoplasm]. symport: H+, L-leucine [e]=>[c], encoded by UGA4.
- H+ [extracellular] + L-leucine [extracellular] + 5.66913 prot_W0TGZ3 [cytoplasm] => H+ [cytoplasm] + L-leucine [cytoplasm]. symport: H+, L-leucine [e]=>[c], encoded by UGA4.
- H+ [extracellular] + L-leucine [extracellular] + 15.9929 prot_W0TFM9 [cytoplasm] => H+ [cytoplasm] + L-leucine [cytoplasm]. symport: H+, L-leucine [e]=>[c], encoded by mtr.
- H+ [extracellular] + L-leucine [extracellular] + 0.924611 prot_W0T6K2 [cytoplasm] => H+ [cytoplasm] + L-leucine [cytoplasm]. symport: H+, L-leucine [e]=>[c], encoded by AVT2.
- H+ [extracellular] + L-leucine [extracellular] + 9.18772 prot_W0TF62 [cytoplasm] => H+ [cytoplasm] + L-leucine [cytoplasm]. symport: H+, L-leucine [e]=>[c], encoded by AVT3.
- H+ [extracellular] + L-leucine [extracellular] + 3.18315 prot_W0TK55 [cytoplasm] => H+ [cytoplasm] + L-leucine [cytoplasm]. symport: H+, L-leucine [e]=>[c], encoded by AVT4.
- H+ [extracellular] + L-leucine [extracellular] + 1.57594 prot_W0TF65 [cytoplasm] => H+ [cytoplasm] + L-leucine [cytoplasm]. symport: H+, L-leucine [e]=>[c], encoded by AVT6.
- H+ [extracellular] + L-leucine [extracellular] + 1.01684 prot_W0THA1 [cytoplasm] => H+ [cytoplasm] + L-leucine [cytoplasm]. symport: H+, L-leucine [e]=>[c], encoded by AVT7.
- H+ [extracellular] + L-leucine [extracellular] + 5.20602 prot_W0T933 [cytoplasm] => H+ [cytoplasm] + L-leucine [cytoplasm]. symport: H+, L-leucine [e]=>[c], encoded by BAP3.
- H+ [cytoplasm] + L-leucine [extracellular] + 5.20602 prot_W0T933 [cytoplasm] => H+ [extracellular] + L-leucine [cytoplasm]. antiport: H+ vs L-leucine [e]<=>[c], encoded by BAP3.
- H+ [cytoplasm] + L-leucine [extracellular] + 1.46759 prot_W0T7S5 [cytoplasm] => H+ [extracellular] + L-leucine [cytoplasm]. antiport: H+ vs L-leucine [e]<=>[c], encoded by TAT2.
- H+ [cytoplasm] + L-leucine [extracellular] + 13.291 prot_W0TDE1 [cytoplasm] => H+ [extracellular] + L-leucine [cytoplasm]. antiport: H+ vs L-leucine [e]<=>[c], encoded by DIP5.
- H+ [cytoplasm] + L-leucine [extracellular] + 1.47534 prot_W0T5C5 [cytoplasm] => H+ [extracellular] + L-leucine [cytoplasm]. antiport: H+ vs L-leucine [e]<=>[c], encoded by GAP1.
- H+ [cytoplasm] + L-leucine [extracellular] + 5.39638 prot_W0T3S0 [cytoplasm] => H+ [extracellular] + L-leucine [cytoplasm]. antiport: H+ vs L-leucine [e]<=>[c], encoded by GNP1.
- H+ [cytoplasm] + L-leucine [extracellular] + 118.541 prot_W0TG91 [cytoplasm] => H+ [extracellular] + L-leucine [cytoplasm]. antiport: H+ vs L-leucine [e]<=>[c], encoded by HIP1.
- H+ [cytoplasm] + L-leucine [extracellular] + 1.01133 prot_W0T9S1 [cytoplasm] => H+ [extracellular] + L-leucine [cytoplasm]. antiport: H+ vs L-leucine [e]<=>[c], encoded by MUP1.
- H+ [cytoplasm] + L-leucine [extracellular] + 2.05448 prot_W0T8K7 [cytoplasm] => H+ [extracellular] + L-leucine [cytoplasm]. antiport: H+ vs L-leucine [e]<=>[c], encoded by MUP1.
- H+ [cytoplasm] + L-leucine [extracellular] + 6.40467 prot_W0TGF6 [cytoplasm] => H+ [extracellular] + L-leucine [cytoplasm]. antiport: H+ vs L-leucine [e]<=>[c], encoded by MUP3.
- H+ [cytoplasm] + L-leucine [extracellular] + 9.73174 prot_W0TDL3 [cytoplasm] => H+ [extracellular] + L-leucine [cytoplasm]. antiport: H+ vs L-leucine [e]<=>[c], encoded by SAM3.
- H+ [extracellular] + L-methionine [extracellular] + 0.816241 prot_W0TF03 [cytoplasm] => H+ [cytoplasm] + L-methionine [cytoplasm]. symport: H+, L-methionine [e]=>[c], encoded by AGP1.
- H+ [extracellular] + L-methionine [cytoplasm] + 0.405706 prot_W0TGJ9 [cytoplasm] => H+ [cytoplasm] + L-methionine [extracellular]. antiport: H+ vs L-methionine [e]<=>[c] (reversible), encoded by AQR1.
- H+ [extracellular] + L-methionine [extracellular] + 1.81056 prot_W0T928 [cytoplasm] => H+ [cytoplasm] + L-methionine [cytoplasm]. symport: H+, L-methionine [e]=>[c], encoded by BIO5.
- H+ [extracellular] + L-methionine [cytoplasm] => H+ [cytoplasm] + L-methionine [extracellular]. antiport: H+ vs L-methionine [e]<=>[c] (reversible), encoded by KLMA_30001.
- H+ [extracellular] + L-methionine [extracellular] + 1.40259 prot_W0TES8 [cytoplasm] => H+ [cytoplasm] + L-methionine [cytoplasm]. symport: H+, L-methionine [e]=>[c], encoded by BIO5.
- H+ [extracellular] + L-methionine [cytoplasm] => H+ [cytoplasm] + L-methionine [extracellular]. antiport: H+ vs L-methionine [e]<=>[c] (reversible), encoded by KLMA_50001.
- H+ [extracellular] + L-methionine [extracellular] + 2.13404 prot_W0T3V7 [cytoplasm] => H+ [cytoplasm] + L-methionine [cytoplasm]. symport: H+, L-methionine [e]=>[c], encoded by CAN1.
- H+ [extracellular] + L-methionine [cytoplasm] + 2.23357 prot_A0A1L7LME2 [cytoplasm] => H+ [cytoplasm] + L-methionine [extracellular]. antiport: H+ vs L-methionine [e]<=>[c] (reversible), encoded by KLMA_60558.
- H+ [extracellular] + L-methionine [extracellular] + 10.56 prot_W0TDE1 [cytoplasm] => H+ [cytoplasm] + L-methionine [cytoplasm]. symport: H+, L-methionine [e]=>[c], encoded by DIP5.
- H+ [extracellular] + L-methionine [cytoplasm] + 2.57539 prot_W0TIA2 [cytoplasm] => H+ [cytoplasm] + L-methionine [extracellular]. antiport: H+ vs L-methionine [e]<=>[c] (reversible), encoded by KLMA_70001.
- H+ [extracellular] + L-methionine [extracellular] + 0.632511 prot_W0T5C5 [cytoplasm] => H+ [cytoplasm] + L-methionine [cytoplasm]. symport: H+, L-methionine [e]=>[c], encoded by GAP1.
- H+ [extracellular] + L-methionine [cytoplasm] + 0.433557 prot_W0T9S1 [cytoplasm] => H+ [cytoplasm] + L-methionine [extracellular]. antiport: H+ vs L-methionine [e]<=>[c] (reversible), encoded by MUP1.
- H+ [extracellular] + L-methionine [extracellular] + 2.49267 prot_W0T3S0 [cytoplasm] => H+ [cytoplasm] + L-methionine [cytoplasm]. symport: H+, L-methionine [e]=>[c], encoded by GNP1.
- H+ [extracellular] + L-methionine [cytoplasm] + 0.937952 prot_W0T8K7 [cytoplasm] => H+ [cytoplasm] + L-methionine [extracellular]. antiport: H+ vs L-methionine [e]<=>[c] (reversible), encoded by MUP1.
- H+ [extracellular] + L-methionine [extracellular] + 222.941 prot_W0TG91 [cytoplasm] => H+ [cytoplasm] + L-methionine [cytoplasm]. symport: H+, L-methionine [e]=>[c], encoded by HIP1.
- H+ [extracellular] + L-methionine [cytoplasm] + 6.59421 prot_W0TB88 [cytoplasm] => H+ [cytoplasm] + L-methionine [extracellular]. antiport: H+ vs L-methionine [e]<=>[c] (reversible), encoded by QDR3.
- H+ [extracellular] + L-methionine [extracellular] + 4.31572 prot_W0TCJ0 [cytoplasm] => H+ [cytoplasm] + L-methionine [cytoplasm]. symport: H+, L-methionine [e]=>[c], encoded by HNM1.
- H+ [extracellular] + L-methionine [cytoplasm] + 7.9135 prot_W0TDL3 [cytoplasm] => H+ [cytoplasm] + L-methionine [extracellular]. antiport: H+ vs L-methionine [e]<=>[c] (reversible), encoded by SAM3.
- H+ [extracellular] + L-methionine [extracellular] + 4.99765 prot_W0T6K7 [cytoplasm] => H+ [cytoplasm] + L-methionine [cytoplasm]. symport: H+, L-methionine [e]=>[c], encoded by LYP1.
- H+ [extracellular] + L-methionine [cytoplasm] + 0.687154 prot_W0T7S5 [cytoplasm] => H+ [cytoplasm] + L-methionine [extracellular]. antiport: H+ vs L-methionine [e]<=>[c] (reversible), encoded by TAT2.
- H+ [extracellular] + L-methionine [extracellular] + 0.937952 prot_W0T8K7 [cytoplasm] => H+ [cytoplasm] + L-methionine [cytoplasm]. symport: H+, L-methionine [e]=>[c], encoded by MUP1.
- H+ [extracellular] + L-methionine [cytoplasm] + 14.2105 prot_W0T9M2 [cytoplasm] => H+ [cytoplasm] + L-methionine [extracellular]. antiport: H+ vs L-methionine [e]<=>[c] (reversible), encoded by TPO1.
- H+ [extracellular] + L-methionine [extracellular] + 1.02744 prot_W0TEJ5 [cytoplasm] => H+ [cytoplasm] + L-methionine [cytoplasm]. symport: H+, L-methionine [e]=>[c], encoded by AGP2.
- H+ [extracellular] + L-methionine [cytoplasm] + 2.36642 prot_W0T933 [cytoplasm] => H+ [cytoplasm] + L-methionine [extracellular]. antiport: H+ vs L-methionine [e]<=>[c] (reversible), encoded by BAP3.
- H+ [extracellular] + L-methionine [extracellular] + 2.88907 prot_W0TGF6 [cytoplasm] => H+ [cytoplasm] + L-methionine [cytoplasm]. symport: H+, L-methionine [e]=>[c], encoded by MUP3.
- H+ [extracellular] + L-methionine [cytoplasm] + 394.001 prot_W0T5W3 [cytoplasm] => H+ [cytoplasm] + L-methionine [extracellular]. antiport: H+ vs L-methionine [e]<=>[c] (reversible), encoded by TPO3.
- H+ [extracellular] + L-methionine [extracellular] + 1.38932 prot_W0T6T5 [cytoplasm] => H+ [cytoplasm] + L-methionine [cytoplasm]. symport: H+, L-methionine [e]=>[c], encoded by PUT4.
- H+ [extracellular] + L-methionine [cytoplasm] + 3.57551 prot_W0T934 [cytoplasm] => H+ [cytoplasm] + L-methionine [extracellular]. antiport: H+ vs L-methionine [e]<=>[c] (reversible), encoded by VBA1.
- H+ [extracellular] + L-methionine [extracellular] + 16.1684 prot_W0TD04 [cytoplasm] => H+ [cytoplasm] + L-methionine [cytoplasm]. symport: H+, L-methionine [e]=>[c], encoded by PUT4.
- H+ [extracellular] + L-methionine [cytoplasm] + 16.6865 prot_W0TAP3 [cytoplasm] => H+ [cytoplasm] + L-methionine [extracellular]. antiport: H+ vs L-methionine [e]<=>[c] (reversible), encoded by fnx1.
- H+ [extracellular] + L-methionine [extracellular] + 7.9135 prot_W0TDL3 [cytoplasm] => H+ [cytoplasm] + L-methionine [cytoplasm]. symport: H+, L-methionine [e]=>[c], encoded by SAM3.
- H+ [extracellular] + L-methionine [cytoplasm] + 1.90467 prot_W0TCQ2 [cytoplasm] => H+ [cytoplasm] + L-methionine [extracellular]. antiport: H+ vs L-methionine [e]<=>[c] (reversible), encoded by fnx1.
- H+ [extracellular] + L-methionine [extracellular] + 3.31561 prot_W0T7P4 [cytoplasm] => H+ [cytoplasm] + L-methionine [cytoplasm]. symport: H+, L-methionine [e]=>[c], encoded by SSY1.
- H+ [extracellular] + L-methionine [cytoplasm] + 10.56 prot_W0TDE1 [cytoplasm] => H+ [cytoplasm] + L-methionine [extracellular]. antiport: H+ vs L-methionine [e]<=>[c] (reversible), encoded by DIP5.
- H+ [extracellular] + L-methionine [extracellular] + 1.85058 prot_W0TEB7 [cytoplasm] => H+ [cytoplasm] + L-methionine [cytoplasm]. symport: H+, L-methionine [e]=>[c], encoded by SSY1.
- H+ [extracellular] + L-methionine [cytoplasm] + 1.50844 prot_W0T6J6 [cytoplasm] => H+ [cytoplasm] + L-methionine [extracellular]. antiport: H+ vs L-methionine [e]<=>[c] (reversible), encoded by DTR1.
- H+ [extracellular] + L-methionine [extracellular] + 0.687154 prot_W0T7S5 [cytoplasm] => H+ [cytoplasm] + L-methionine [cytoplasm]. symport: H+, L-methionine [e]=>[c], encoded by TAT2.
- H+ [extracellular] + L-methionine [cytoplasm] + 0.632511 prot_W0T5C5 [cytoplasm] => H+ [cytoplasm] + L-methionine [extracellular]. antiport: H+ vs L-methionine [e]<=>[c] (reversible), encoded by GAP1.
- H+ [extracellular] + L-methionine [extracellular] + 0.25775 prot_W0T4N3 [cytoplasm] => H+ [cytoplasm] + L-methionine [cytoplasm]. symport: H+, L-methionine [e]=>[c], encoded by TPO5.
- H+ [extracellular] + L-methionine [cytoplasm] + 2.49267 prot_W0T3S0 [cytoplasm] => H+ [cytoplasm] + L-methionine [extracellular]. antiport: H+ vs L-methionine [e]<=>[c] (reversible), encoded by GNP1.
- H+ [extracellular] + L-methionine [extracellular] + 2.97017 prot_W0TF18 [cytoplasm] => H+ [cytoplasm] + L-methionine [cytoplasm]. symport: H+, L-methionine [e]=>[c], encoded by UGA4.
- H+ [extracellular] + L-methionine [cytoplasm] + 222.941 prot_W0TG91 [cytoplasm] => H+ [cytoplasm] + L-methionine [extracellular]. antiport: H+ vs L-methionine [e]<=>[c] (reversible), encoded by HIP1.
- H+ [extracellular] + L-methionine [extracellular] + 0.238667 prot_W0TFC5 [cytoplasm] => H+ [cytoplasm] + L-methionine [cytoplasm]. symport: H+, L-methionine [e]=>[c], encoded by UGA4.
- H+ [extracellular] + L-methionine [cytoplasm] + 11.4723 prot_W0TFH6 [cytoplasm] => H+ [cytoplasm] + L-methionine [extracellular]. antiport: H+ vs L-methionine [e]<=>[c] (reversible), encoded by HOL1.
- H+ [extracellular] + L-methionine [extracellular] + 0.445364 prot_W0T6K2 [cytoplasm] => H+ [cytoplasm] + L-methionine [cytoplasm]. symport: H+, L-methionine [e]=>[c], encoded by AVT2.
- H+ [extracellular] + L-methionine [cytoplasm] + 1.21226 prot_W0T477 [cytoplasm] => H+ [cytoplasm] + L-methionine [extracellular]. antiport: H+ vs L-methionine [e]<=>[c] (reversible), encoded by KLMA_10009.
- H+ [extracellular] + L-methionine [extracellular] + 2.79708 prot_W0TGZ3 [cytoplasm] => H+ [cytoplasm] + L-methionine [cytoplasm]. symport: H+, L-methionine [e]=>[c], encoded by UGA4.
- H+ [extracellular] + L-methionine [extracellular] + 15.2913 prot_W0TFM9 [cytoplasm] => H+ [cytoplasm] + L-methionine [cytoplasm]. symport: H+, L-methionine [e]=>[c], encoded by mtr.
- H+ [extracellular] + L-methionine [extracellular] + 4.4309 prot_W0TF62 [cytoplasm] => H+ [cytoplasm] + L-methionine [cytoplasm]. symport: H+, L-methionine [e]=>[c], encoded by AVT3.
- H+ [extracellular] + L-methionine [extracellular] + 1.62548 prot_W0TK55 [cytoplasm] => H+ [cytoplasm] + L-methionine [cytoplasm]. symport: H+, L-methionine [e]=>[c], encoded by AVT4.
- H+ [extracellular] + L-methionine [extracellular] + 0.678823 prot_W0TF65 [cytoplasm] => H+ [cytoplasm] + L-methionine [cytoplasm]. symport: H+, L-methionine [e]=>[c], encoded by AVT6.
- H+ [extracellular] + L-methionine [extracellular] + 0.438419 prot_W0THA1 [cytoplasm] => H+ [cytoplasm] + L-methionine [cytoplasm]. symport: H+, L-methionine [e]=>[c], encoded by AVT7.
- H+ [extracellular] + L-methionine [extracellular] + 2.36642 prot_W0T933 [cytoplasm] => H+ [cytoplasm] + L-methionine [cytoplasm]. symport: H+, L-methionine [e]=>[c], encoded by BAP3.
- H+ [extracellular] + L-methionine [extracellular] + 1.54454 prot_W0T241 [cytoplasm] => H+ [cytoplasm] + L-methionine [cytoplasm]. symport: H+, L-methionine [e]=>[c], encoded by BIO5.
- H+ [cytoplasm] + L-methionine [extracellular] + 0.405706 prot_W0TGJ9 [cytoplasm] => H+ [extracellular] + L-methionine [cytoplasm]. antiport: H+ vs L-methionine [e]<=>[c], encoded by AQR1.
- H+ [cytoplasm] + L-methionine [extracellular] => H+ [extracellular] + L-methionine [cytoplasm]. antiport: H+ vs L-methionine [e]<=>[c], encoded by KLMA_30001.
- H+ [cytoplasm] + L-methionine [extracellular] => H+ [extracellular] + L-methionine [cytoplasm]. antiport: H+ vs L-methionine [e]<=>[c], encoded by KLMA_50001.
- H+ [cytoplasm] + L-methionine [extracellular] + 2.23357 prot_A0A1L7LME2 [cytoplasm] => H+ [extracellular] + L-methionine [cytoplasm]. antiport: H+ vs L-methionine [e]<=>[c], encoded by KLMA_60558.
- H+ [cytoplasm] + L-methionine [extracellular] + 2.57539 prot_W0TIA2 [cytoplasm] => H+ [extracellular] + L-methionine [cytoplasm]. antiport: H+ vs L-methionine [e]<=>[c], encoded by KLMA_70001.
- H+ [cytoplasm] + L-methionine [extracellular] + 0.433557 prot_W0T9S1 [cytoplasm] => H+ [extracellular] + L-methionine [cytoplasm]. antiport: H+ vs L-methionine [e]<=>[c], encoded by MUP1.
- H+ [cytoplasm] + L-methionine [extracellular] + 0.937952 prot_W0T8K7 [cytoplasm] => H+ [extracellular] + L-methionine [cytoplasm]. antiport: H+ vs L-methionine [e]<=>[c], encoded by MUP1.
- H+ [cytoplasm] + L-methionine [extracellular] + 6.59421 prot_W0TB88 [cytoplasm] => H+ [extracellular] + L-methionine [cytoplasm]. antiport: H+ vs L-methionine [e]<=>[c], encoded by QDR3.
- H+ [cytoplasm] + L-methionine [extracellular] + 7.9135 prot_W0TDL3 [cytoplasm] => H+ [extracellular] + L-methionine [cytoplasm]. antiport: H+ vs L-methionine [e]<=>[c], encoded by SAM3.
- H+ [cytoplasm] + L-methionine [extracellular] + 0.687154 prot_W0T7S5 [cytoplasm] => H+ [extracellular] + L-methionine [cytoplasm]. antiport: H+ vs L-methionine [e]<=>[c], encoded by TAT2.
- H+ [cytoplasm] + L-methionine [extracellular] + 14.2105 prot_W0T9M2 [cytoplasm] => H+ [extracellular] + L-methionine [cytoplasm]. antiport: H+ vs L-methionine [e]<=>[c], encoded by TPO1.
- H+ [cytoplasm] + L-methionine [extracellular] + 2.36642 prot_W0T933 [cytoplasm] => H+ [extracellular] + L-methionine [cytoplasm]. antiport: H+ vs L-methionine [e]<=>[c], encoded by BAP3.
- H+ [cytoplasm] + L-methionine [extracellular] + 394.001 prot_W0T5W3 [cytoplasm] => H+ [extracellular] + L-methionine [cytoplasm]. antiport: H+ vs L-methionine [e]<=>[c], encoded by TPO3.
- H+ [cytoplasm] + L-methionine [extracellular] + 3.57551 prot_W0T934 [cytoplasm] => H+ [extracellular] + L-methionine [cytoplasm]. antiport: H+ vs L-methionine [e]<=>[c], encoded by VBA1.
- H+ [cytoplasm] + L-methionine [extracellular] + 16.6865 prot_W0TAP3 [cytoplasm] => H+ [extracellular] + L-methionine [cytoplasm]. antiport: H+ vs L-methionine [e]<=>[c], encoded by fnx1.
- H+ [cytoplasm] + L-methionine [extracellular] + 1.90467 prot_W0TCQ2 [cytoplasm] => H+ [extracellular] + L-methionine [cytoplasm]. antiport: H+ vs L-methionine [e]<=>[c], encoded by fnx1.
- H+ [cytoplasm] + L-methionine [extracellular] + 10.56 prot_W0TDE1 [cytoplasm] => H+ [extracellular] + L-methionine [cytoplasm]. antiport: H+ vs L-methionine [e]<=>[c], encoded by DIP5.
- H+ [cytoplasm] + L-methionine [extracellular] + 1.50844 prot_W0T6J6 [cytoplasm] => H+ [extracellular] + L-methionine [cytoplasm]. antiport: H+ vs L-methionine [e]<=>[c], encoded by DTR1.
- H+ [cytoplasm] + L-methionine [extracellular] + 0.632511 prot_W0T5C5 [cytoplasm] => H+ [extracellular] + L-methionine [cytoplasm]. antiport: H+ vs L-methionine [e]<=>[c], encoded by GAP1.
- H+ [cytoplasm] + L-methionine [extracellular] + 2.49267 prot_W0T3S0 [cytoplasm] => H+ [extracellular] + L-methionine [cytoplasm]. antiport: H+ vs L-methionine [e]<=>[c], encoded by GNP1.
- H+ [cytoplasm] + L-methionine [extracellular] + 222.941 prot_W0TG91 [cytoplasm] => H+ [extracellular] + L-methionine [cytoplasm]. antiport: H+ vs L-methionine [e]<=>[c], encoded by HIP1.
- H+ [cytoplasm] + L-methionine [extracellular] + 11.4723 prot_W0TFH6 [cytoplasm] => H+ [extracellular] + L-methionine [cytoplasm]. antiport: H+ vs L-methionine [e]<=>[c], encoded by HOL1.
- H+ [cytoplasm] + L-methionine [extracellular] + 1.21226 prot_W0T477 [cytoplasm] => H+ [extracellular] + L-methionine [cytoplasm]. antiport: H+ vs L-methionine [e]<=>[c], encoded by KLMA_10009.
- H+ [extracellular] + L-ornithine [extracellular] + 0.936514 prot_W0TF03 [cytoplasm] => H+ [cytoplasm] + L-ornithine [cytoplasm]. symport: H+, L-ornithine [e]=>[c], encoded by AGP1.
- H+ [mitochondrion] + L-ornithine [cytoplasm] + 0.0960061 prot_W0TEY4 [cytoplasm] => H+ [cytoplasm] + L-ornithine [mitochondrion]. antiport: H+ vs L-ornithine [c]<=>[m], encoded by AAC.
- H+ [cytoplasm] + L-ornithine [mitochondrion] + 0.0960061 prot_W0TEY4 [cytoplasm] => H+ [mitochondrion] + L-ornithine [cytoplasm]. antiport: H+ vs L-ornithine [c]<=>[m] (reversible), encoded by AAC.
- H+ [mitochondrion] + L-ornithine [cytoplasm] + 0.790102 prot_W0TJR0 [cytoplasm] => H+ [cytoplasm] + L-ornithine [mitochondrion]. antiport: H+ vs L-ornithine [c]<=>[m], encoded by mcfL.
- H+ [cytoplasm] + L-ornithine [mitochondrion] + 0.790102 prot_W0TJR0 [cytoplasm] => H+ [mitochondrion] + L-ornithine [cytoplasm]. antiport: H+ vs L-ornithine [c]<=>[m] (reversible), encoded by mcfL.
- H+ [mitochondrion] + L-ornithine [cytoplasm] + 5.95236 prot_W0TDX7 [cytoplasm] => H+ [cytoplasm] + L-ornithine [mitochondrion]. antiport: H+ vs L-ornithine [c]<=>[m], encoded by FLX1.
- H+ [cytoplasm] + L-ornithine [mitochondrion] + 5.95236 prot_W0TDX7 [cytoplasm] => H+ [mitochondrion] + L-ornithine [cytoplasm]. antiport: H+ vs L-ornithine [c]<=>[m] (reversible), encoded by FLX1.
- H+ [mitochondrion] + L-ornithine [cytoplasm] + 3.13986 prot_W0THM0 [cytoplasm] => H+ [cytoplasm] + L-ornithine [mitochondrion]. antiport: H+ vs L-ornithine [c]<=>[m], encoded by LEU5.
- H+ [cytoplasm] + L-ornithine [mitochondrion] + 3.13986 prot_W0THM0 [cytoplasm] => H+ [mitochondrion] + L-ornithine [cytoplasm]. antiport: H+ vs L-ornithine [c]<=>[m] (reversible), encoded by LEU5.
- H+ [mitochondrion] + L-ornithine [cytoplasm] + 1.12697 prot_W0TCI8 [cytoplasm] => H+ [cytoplasm] + L-ornithine [mitochondrion]. antiport: H+ vs L-ornithine [c]<=>[m], encoded by MRS4.
- H+ [cytoplasm] + L-ornithine [mitochondrion] + 1.12697 prot_W0TCI8 [cytoplasm] => H+ [mitochondrion] + L-ornithine [cytoplasm]. antiport: H+ vs L-ornithine [c]<=>[m] (reversible), encoded by MRS4.
- H+ [mitochondrion] + L-ornithine [cytoplasm] + 1.48877 prot_W0T8M5 [cytoplasm] => H+ [cytoplasm] + L-ornithine [mitochondrion]. antiport: H+ vs L-ornithine [c]<=>[m], encoded by OAC1.
- H+ [cytoplasm] + L-ornithine [mitochondrion] + 1.48877 prot_W0T8M5 [cytoplasm] => H+ [mitochondrion] + L-ornithine [cytoplasm]. antiport: H+ vs L-ornithine [c]<=>[m] (reversible), encoded by OAC1.
- H+ [mitochondrion] + L-ornithine [cytoplasm] + 0.546761 prot_W0T867 [cytoplasm] => H+ [cytoplasm] + L-ornithine [mitochondrion]. antiport: H+ vs L-ornithine [c]<=>[m], encoded by ODC2.
- H+ [cytoplasm] + L-ornithine [mitochondrion] + 0.546761 prot_W0T867 [cytoplasm] => H+ [mitochondrion] + L-ornithine [cytoplasm]. antiport: H+ vs L-ornithine [c]<=>[m] (reversible), encoded by ODC2.
- H+ [mitochondrion] + L-ornithine [cytoplasm] + 8.87544 prot_W0T7B9 [cytoplasm] => H+ [cytoplasm] + L-ornithine [mitochondrion]. antiport: H+ vs L-ornithine [c]<=>[m], encoded by PET8.
- H+ [cytoplasm] + L-ornithine [mitochondrion] + 8.87544 prot_W0T7B9 [cytoplasm] => H+ [mitochondrion] + L-ornithine [cytoplasm]. antiport: H+ vs L-ornithine [c]<=>[m] (reversible), encoded by PET8.
- H+ [mitochondrion] + L-ornithine [cytoplasm] + 2.47266 prot_W0T6L3 [cytoplasm] => H+ [cytoplasm] + L-ornithine [mitochondrion]. antiport: H+ vs L-ornithine [c]<=>[m], encoded by PMP47A.
- H+ [cytoplasm] + L-ornithine [mitochondrion] + 2.47266 prot_W0T6L3 [cytoplasm] => H+ [mitochondrion] + L-ornithine [cytoplasm]. antiport: H+ vs L-ornithine [c]<=>[m] (reversible), encoded by PMP47A.
- H+ [mitochondrion] + L-ornithine [cytoplasm] + 0.394571 prot_W0TBR4 [cytoplasm] => H+ [cytoplasm] + L-ornithine [mitochondrion]. antiport: H+ vs L-ornithine [c]<=>[m], encoded by TPC1.
- H+ [cytoplasm] + L-ornithine [mitochondrion] + 0.394571 prot_W0TBR4 [cytoplasm] => H+ [mitochondrion] + L-ornithine [cytoplasm]. antiport: H+ vs L-ornithine [c]<=>[m] (reversible), encoded by TPC1.
- H+ [extracellular] + L-ornithine [cytoplasm] + 0.0960061 prot_W0TEY4 [cytoplasm] => H+ [cytoplasm] + L-ornithine [extracellular]. antiport: H+ vs L-ornithine [e]<=>[c] (reversible), encoded by AAC.
- H+ [extracellular] + L-ornithine [extracellular] + 0.983168 prot_W0T8K7 [cytoplasm] => H+ [cytoplasm] + L-ornithine [cytoplasm]. symport: H+, L-ornithine [e]=>[c], encoded by MUP1.
- H+ [extracellular] + L-ornithine [cytoplasm] + 2.40609 prot_W0TIA2 [cytoplasm] => H+ [cytoplasm] + L-ornithine [extracellular]. antiport: H+ vs L-ornithine [e]<=>[c] (reversible), encoded by KLMA_70001.
- H+ [extracellular] + L-ornithine [extracellular] + 1.35224 prot_W0T6T5 [cytoplasm] => H+ [cytoplasm] + L-ornithine [cytoplasm]. symport: H+, L-ornithine [e]=>[c], encoded by PUT4.
- H+ [extracellular] + L-ornithine [cytoplasm] + 1.12697 prot_W0TCI8 [cytoplasm] => H+ [cytoplasm] + L-ornithine [extracellular]. antiport: H+ vs L-ornithine [e]<=>[c] (reversible), encoded by MRS4.
- H+ [extracellular] + L-ornithine [extracellular] + 13.6738 prot_W0TD04 [cytoplasm] => H+ [cytoplasm] + L-ornithine [cytoplasm]. symport: H+, L-ornithine [e]=>[c], encoded by PUT4.
- H+ [extracellular] + L-ornithine [cytoplasm] + 1.48877 prot_W0T8M5 [cytoplasm] => H+ [cytoplasm] + L-ornithine [extracellular]. antiport: H+ vs L-ornithine [e]<=>[c] (reversible), encoded by OAC1.
- H+ [extracellular] + L-ornithine [extracellular] + 6.64025 prot_W0TDL3 [cytoplasm] => H+ [cytoplasm] + L-ornithine [cytoplasm]. symport: H+, L-ornithine [e]=>[c], encoded by SAM3.
- H+ [extracellular] + L-ornithine [cytoplasm] + 0.546761 prot_W0T867 [cytoplasm] => H+ [cytoplasm] + L-ornithine [extracellular]. antiport: H+ vs L-ornithine [e]<=>[c] (reversible), encoded by ODC2.
- H+ [extracellular] + L-ornithine [extracellular] + 3.53513 prot_W0T7P4 [cytoplasm] => H+ [cytoplasm] + L-ornithine [cytoplasm]. symport: H+, L-ornithine [e]=>[c], encoded by SSY1.
- H+ [extracellular] + L-ornithine [cytoplasm] + 8.87544 prot_W0T7B9 [cytoplasm] => H+ [cytoplasm] + L-ornithine [extracellular]. antiport: H+ vs L-ornithine [e]<=>[c] (reversible), encoded by PET8.
- H+ [extracellular] + L-ornithine [extracellular] + 1.8608 prot_W0TEB7 [cytoplasm] => H+ [cytoplasm] + L-ornithine [cytoplasm]. symport: H+, L-ornithine [e]=>[c], encoded by SSY1.
- H+ [extracellular] + L-ornithine [cytoplasm] + 2.47266 prot_W0T6L3 [cytoplasm] => H+ [cytoplasm] + L-ornithine [extracellular]. antiport: H+ vs L-ornithine [e]<=>[c] (reversible), encoded by PMP47A.
- H+ [extracellular] + L-ornithine [extracellular] + 0.709289 prot_W0T7S5 [cytoplasm] => H+ [cytoplasm] + L-ornithine [cytoplasm]. symport: H+, L-ornithine [e]=>[c], encoded by TAT2.
- H+ [extracellular] + L-ornithine [cytoplasm] + 3.6492 prot_W0TB88 [cytoplasm] => H+ [cytoplasm] + L-ornithine [extracellular]. antiport: H+ vs L-ornithine [e]<=>[c] (reversible), encoded by QDR3.
- H+ [extracellular] + L-ornithine [extracellular] + 1.12015 prot_W0TEJ5 [cytoplasm] => H+ [cytoplasm] + L-ornithine [cytoplasm]. symport: H+, L-ornithine [e]=>[c], encoded by AGP2.
- H+ [extracellular] + L-ornithine [cytoplasm] + 0.394571 prot_W0TBR4 [cytoplasm] => H+ [cytoplasm] + L-ornithine [extracellular]. antiport: H+ vs L-ornithine [e]<=>[c] (reversible), encoded by TPC1.
- H+ [extracellular] + L-ornithine [extracellular] + 2.31931 prot_W0T933 [cytoplasm] => H+ [cytoplasm] + L-ornithine [cytoplasm]. symport: H+, L-ornithine [e]=>[c], encoded by BAP3.
- H+ [extracellular] + L-ornithine [cytoplasm] + 9.15429 prot_W0T9M2 [cytoplasm] => H+ [cytoplasm] + L-ornithine [extracellular]. antiport: H+ vs L-ornithine [e]<=>[c] (reversible), encoded by TPO1.
- H+ [extracellular] + L-ornithine [extracellular] + 3.3635 prot_W0T3V7 [cytoplasm] => H+ [cytoplasm] + L-ornithine [cytoplasm]. symport: H+, L-ornithine [e]=>[c], encoded by CAN1.
- H+ [extracellular] + L-ornithine [cytoplasm] + 257.616 prot_W0T5W3 [cytoplasm] => H+ [cytoplasm] + L-ornithine [extracellular]. antiport: H+ vs L-ornithine [e]<=>[c] (reversible), encoded by TPO3.
- H+ [extracellular] + L-ornithine [extracellular] + 8.33501 prot_W0TDE1 [cytoplasm] => H+ [cytoplasm] + L-ornithine [cytoplasm]. symport: H+, L-ornithine [e]=>[c], encoded by DIP5.
- H+ [extracellular] + L-ornithine [cytoplasm] + 0.534682 prot_W0TGJ9 [cytoplasm] => H+ [cytoplasm] + L-ornithine [extracellular]. antiport: H+ vs L-ornithine [e]<=>[c] (reversible), encoded by AQR1.
- H+ [extracellular] + L-ornithine [extracellular] + 0.844021 prot_W0T5C5 [cytoplasm] => H+ [cytoplasm] + L-ornithine [cytoplasm]. symport: H+, L-ornithine [e]=>[c], encoded by GAP1.
- H+ [extracellular] + L-ornithine [cytoplasm] + 3.45233 prot_W0T934 [cytoplasm] => H+ [cytoplasm] + L-ornithine [extracellular]. antiport: H+ vs L-ornithine [e]<=>[c] (reversible), encoded by VBA1.
- H+ [extracellular] + L-ornithine [extracellular] + 2.40989 prot_W0T3S0 [cytoplasm] => H+ [cytoplasm] + L-ornithine [cytoplasm]. symport: H+, L-ornithine [e]=>[c], encoded by GNP1.
- H+ [extracellular] + L-ornithine [cytoplasm] + 12.7863 prot_W0TAP3 [cytoplasm] => H+ [cytoplasm] + L-ornithine [extracellular]. antiport: H+ vs L-ornithine [e]<=>[c] (reversible), encoded by fnx1.
- H+ [extracellular] + L-ornithine [extracellular] + 148.502 prot_W0TG91 [cytoplasm] => H+ [cytoplasm] + L-ornithine [cytoplasm]. symport: H+, L-ornithine [e]=>[c], encoded by HIP1.
- H+ [extracellular] + L-ornithine [cytoplasm] + 1.46821 prot_W0TCQ2 [cytoplasm] => H+ [cytoplasm] + L-ornithine [extracellular]. antiport: H+ vs L-ornithine [e]<=>[c] (reversible), encoded by fnx1.
- H+ [extracellular] + L-ornithine [extracellular] + 5.02783 prot_W0T6K7 [cytoplasm] => H+ [cytoplasm] + L-ornithine [cytoplasm]. symport: H+, L-ornithine [e]=>[c], encoded by LYP1.
- H+ [extracellular] + L-ornithine [cytoplasm] + 0.790102 prot_W0TJR0 [cytoplasm] => H+ [cytoplasm] + L-ornithine [extracellular]. antiport: H+ vs L-ornithine [e]<=>[c] (reversible), encoded by mcfL.
- H+ [cytoplasm] + L-ornithine [extracellular] + 0.0960061 prot_W0TEY4 [cytoplasm] => H+ [extracellular] + L-ornithine [cytoplasm]. antiport: H+ vs L-ornithine [e]<=>[c], encoded by AAC.
- H+ [extracellular] + L-ornithine [cytoplasm] + 1.47785 prot_W0T6J6 [cytoplasm] => H+ [cytoplasm] + L-ornithine [extracellular]. antiport: H+ vs L-ornithine [e]<=>[c] (reversible), encoded by DTR1.
- H+ [cytoplasm] + L-ornithine [extracellular] + 2.40609 prot_W0TIA2 [cytoplasm] => H+ [extracellular] + L-ornithine [cytoplasm]. antiport: H+ vs L-ornithine [e]<=>[c], encoded by KLMA_70001.